ATLASmodel_new (apachecolab/GEM-Generation-Pipeline): Reactions with no subsystem (part 148 of 453)
Organism: an organism or community that the file does not name
133845 reactions.

34944. R45587
   alpha-D-Galactosyl-diphosphoundecaprenol + alpha-L-Fuc-(1->2)-beta-D-Gal-(1->3)-alpha-D-GalNAc-(1->3)-alpha-D-GalNAc-diphospho-ditrans,octacis-undecaprenol <=> di-trans,poly-cis-Undecaprenyl diphosphate + alpha-D-Gal-(1->3)-(alpha-L-Fuc-(1->2))-beta-D-Gal-(1->3)-alpha-D-GalNAc-(1->3)-alpha-D-GalNAc-diphospho-ditrans,octacis-undecaprenol

34945. R46845
   Polyprenylphosphate-glucose + alpha-L-Fuc-(1->2)-beta-D-Gal-(1->3)-alpha-D-GalNAc-(1->3)-alpha-D-GalNAc-diphospho-ditrans,octacis-undecaprenol <=> Polyprenyl phosphate + alpha-D-Gal-(1->3)-(alpha-L-Fuc-(1->2))-beta-D-Gal-(1->3)-alpha-D-GalNAc-(1->3)-alpha-D-GalNAc-diphospho-ditrans,octacis-undecaprenol

34946. R46953
   beta-D-Mannosylphosphodecaprenol + alpha-L-Fuc-(1->2)-beta-D-Gal-(1->3)-alpha-D-GalNAc-(1->3)-alpha-D-GalNAc-diphospho-ditrans,octacis-undecaprenol <=> Decaprenol phosphate + alpha-D-Gal-(1->3)-(alpha-L-Fuc-(1->2))-beta-D-Gal-(1->3)-alpha-D-GalNAc-(1->3)-alpha-D-GalNAc-diphospho-ditrans,octacis-undecaprenol

34947. R47066
   beta-D-Glucosyl-1-phosphoundecaprenol + alpha-L-Fuc-(1->2)-beta-D-Gal-(1->3)-alpha-D-GalNAc-(1->3)-alpha-D-GalNAc-diphospho-ditrans,octacis-undecaprenol <=> all-trans-Undecaprenyl phosphate + alpha-D-Gal-(1->3)-(alpha-L-Fuc-(1->2))-beta-D-Gal-(1->3)-alpha-D-GalNAc-(1->3)-alpha-D-GalNAc-diphospho-ditrans,octacis-undecaprenol

34948. R47155
   6-(D-Glucose-1-phospho)-D-mannosylglycoprotein + alpha-L-Fuc-(1->2)-beta-D-Gal-(1->3)-alpha-D-GalNAc-(1->3)-alpha-D-GalNAc-diphospho-ditrans,octacis-undecaprenol <=> 6-Phospho-beta-D-galactoside + alpha-D-Gal-(1->3)-(alpha-L-Fuc-(1->2))-beta-D-Gal-(1->3)-alpha-D-GalNAc-(1->3)-alpha-D-GalNAc-diphospho-ditrans,octacis-undecaprenol

34949. R65244
   D-Glucose + alpha-D-Gal-(1->3)-(alpha-L-Fuc-(1->2))-beta-D-Gal-(1->3)-alpha-D-GalNAc-(1->3)-alpha-D-GalNAc-diphospho-ditrans,octacis-undecaprenol <=> Isomaltose + alpha-L-Fuc-(1->2)-beta-D-Gal-(1->3)-alpha-D-GalNAc-(1->3)-alpha-D-GalNAc-diphospho-ditrans,octacis-undecaprenol

34950. R46743
   Orthophosphate + alpha-L-Fuc-(1->2)-beta-D-Gal-(1->3)-alpha-D-GalNAc-(1->3)-alpha-D-GalNAc-diphospho-ditrans,octacis-undecaprenol <=> L-Fucose 1-phosphate + beta-D-Gal-(1->3)-alpha-D-GalNAc-(1->3)-alpha-D-GalNAc-diphospho-ditrans,octacis-undecaprenol

34951. R44443
   dTDP-glucose + alpha-D-GalNAc-(1->3)-alpha-D-GalNAc-diphospho-ditrans,octacis-undecaprenol <=> dTDP + beta-D-Gal-(1->3)-alpha-D-GalNAc-(1->3)-alpha-D-GalNAc-diphospho-ditrans,octacis-undecaprenol

34952. R45582
   alpha-D-Galactosyl-diphosphoundecaprenol + alpha-D-GalNAc-(1->3)-alpha-D-GalNAc-diphospho-ditrans,octacis-undecaprenol <=> di-trans,poly-cis-Undecaprenyl diphosphate + beta-D-Gal-(1->3)-alpha-D-GalNAc-(1->3)-alpha-D-GalNAc-diphospho-ditrans,octacis-undecaprenol

34953. R46844
   Polyprenylphosphate-glucose + alpha-D-GalNAc-(1->3)-alpha-D-GalNAc-diphospho-ditrans,octacis-undecaprenol <=> Polyprenyl phosphate + beta-D-Gal-(1->3)-alpha-D-GalNAc-(1->3)-alpha-D-GalNAc-diphospho-ditrans,octacis-undecaprenol

34954. R46952
   beta-D-Mannosylphosphodecaprenol + alpha-D-GalNAc-(1->3)-alpha-D-GalNAc-diphospho-ditrans,octacis-undecaprenol <=> Decaprenol phosphate + beta-D-Gal-(1->3)-alpha-D-GalNAc-(1->3)-alpha-D-GalNAc-diphospho-ditrans,octacis-undecaprenol

34955. R47065
   beta-D-Glucosyl-1-phosphoundecaprenol + alpha-D-GalNAc-(1->3)-alpha-D-GalNAc-diphospho-ditrans,octacis-undecaprenol <=> all-trans-Undecaprenyl phosphate + beta-D-Gal-(1->3)-alpha-D-GalNAc-(1->3)-alpha-D-GalNAc-diphospho-ditrans,octacis-undecaprenol

34956. R47154
   6-(D-Glucose-1-phospho)-D-mannosylglycoprotein + alpha-D-GalNAc-(1->3)-alpha-D-GalNAc-diphospho-ditrans,octacis-undecaprenol <=> 6-Phospho-beta-D-galactoside + beta-D-Gal-(1->3)-alpha-D-GalNAc-(1->3)-alpha-D-GalNAc-diphospho-ditrans,octacis-undecaprenol

34957. R65242
   D-Glucose + beta-D-Gal-(1->3)-alpha-D-GalNAc-(1->3)-alpha-D-GalNAc-diphospho-ditrans,octacis-undecaprenol <=> Isomaltose + alpha-D-GalNAc-(1->3)-alpha-D-GalNAc-diphospho-ditrans,octacis-undecaprenol

34958. R45238
   N-Acetyl-D-glucosaminyldiphosphoundecaprenol + N-Acetyl-D-glucosaminyldiphosphodolichol <=> Dolichyl diphosphate + alpha-D-GalNAc-(1->3)-alpha-D-GalNAc-diphospho-ditrans,octacis-undecaprenol

34959. R45302
   N-Acetyl-beta-D-glucosaminyl-(1->3)-N-acetyl-D-galactosaminyl-R + di-trans,poly-cis-Undecaprenyl diphosphate <=> Alcohol + alpha-D-GalNAc-(1->3)-alpha-D-GalNAc-diphospho-ditrans,octacis-undecaprenol

34960. R45401
   N-Acetyl-D-glucosaminyldiphosphoundecaprenol + N-Acetyl-alpha-D-glucosaminyl-diphospho-trans,octacis-decaprenol <=> di-trans,poly-cis-Decaprenyl diphosphate + alpha-D-GalNAc-(1->3)-alpha-D-GalNAc-diphospho-ditrans,octacis-undecaprenol

34961. R45448
   di-trans,poly-cis-Undecaprenyl diphosphate + iGb5Cer <=> Gal-alpha1->3Gal-beta1->4Glc-beta1->1'Cer + alpha-D-GalNAc-(1->3)-alpha-D-GalNAc-diphospho-ditrans,octacis-undecaprenol

34962. R45220
   Dolichyl diphosphate + Ml4Cer <=> N-Acetyl-D-glucosaminyldiphosphodolichol + Gal-alpha1->3Gal-beta1->4Glc-beta1->1'Cer

34963. R45225
   Dolichyl diphosphate + iGb4Cer <=> N-Acetyl-D-glucosaminyldiphosphodolichol + Gal-alpha1->3Gal-beta1->4Glc-beta1->1'Cer

34964. R45385
   di-trans,poly-cis-Decaprenyl diphosphate + Ml4Cer <=> Gal-alpha1->3Gal-beta1->4Glc-beta1->1'Cer + N-Acetyl-alpha-D-glucosaminyl-diphospho-trans,octacis-decaprenol

34965. R45388
   di-trans,poly-cis-Decaprenyl diphosphate + iGb4Cer <=> Gal-alpha1->3Gal-beta1->4Glc-beta1->1'Cer + N-Acetyl-alpha-D-glucosaminyl-diphospho-trans,octacis-decaprenol

34966. R45440
   di-trans,poly-cis-Undecaprenyl diphosphate + Ml4Cer <=> N-Acetyl-D-glucosaminyldiphosphoundecaprenol + Gal-alpha1->3Gal-beta1->4Glc-beta1->1'Cer

34967. R45447
   di-trans,poly-cis-Undecaprenyl diphosphate + iGb4Cer <=> N-Acetyl-D-glucosaminyldiphosphoundecaprenol + Gal-alpha1->3Gal-beta1->4Glc-beta1->1'Cer

34968. R46173
   D-Glucose 1-phosphate + beta-D-Galactosyl-(1->4)-beta-D-glucosyl-(1<->1)-ceramide <=> Orthophosphate + Gal-alpha1->3Gal-beta1->4Glc-beta1->1'Cer

34969. R46639
   beta-D-Galactosyl-(1->4)-beta-D-glucosyl-(1<->1)-ceramide + Polyprenylphosphate-glucose <=> Polyprenyl phosphate + Gal-alpha1->3Gal-beta1->4Glc-beta1->1'Cer

34970. R46640
   beta-D-Galactosyl-(1->4)-beta-D-glucosyl-(1<->1)-ceramide + beta-D-Mannosylphosphodecaprenol <=> Decaprenol phosphate + Gal-alpha1->3Gal-beta1->4Glc-beta1->1'Cer

34971. R46642
   beta-D-Galactosyl-(1->4)-beta-D-glucosyl-(1<->1)-ceramide + beta-D-Glucosyl-1-phosphoundecaprenol <=> all-trans-Undecaprenyl phosphate + Gal-alpha1->3Gal-beta1->4Glc-beta1->1'Cer

34972. R46644
   beta-D-Galactosyl-(1->4)-beta-D-glucosyl-(1<->1)-ceramide + 6-(D-Glucose-1-phospho)-D-mannosylglycoprotein <=> 6-Phospho-beta-D-galactoside + Gal-alpha1->3Gal-beta1->4Glc-beta1->1'Cer

34973. R47035
   N-Acetyl-D-glucosamine 1-phosphate + Gal-alpha1->3Gal-beta1->4Glc-beta1->1'Cer <=> Orthophosphate + iGb4Cer

34974. R43367
   UDP + iGb5Cer <=> UDP-N-acetyl-alpha-D-glucosamine|UDP-N-acetyl-D-glucosamine|UDP-N-acetylglucosamine| + iGb4Cer

34975. R45226
   Dolichyl diphosphate + iGb5Cer <=> N-Acetyl-D-glucosaminyldiphosphodolichol + iGb4Cer

34976. R45389
   di-trans,poly-cis-Decaprenyl diphosphate + iGb5Cer <=> iGb4Cer + N-Acetyl-alpha-D-glucosaminyl-diphospho-trans,octacis-decaprenol

34977. R45449
   di-trans,poly-cis-Undecaprenyl diphosphate + iGb5Cer <=> N-Acetyl-D-glucosaminyldiphosphoundecaprenol + iGb4Cer

34978. R47034
   N-Acetyl-D-glucosamine 1-phosphate + iGb4Cer <=> Orthophosphate + iGb5Cer

34979. R47226
   Dolichyl N-acetyl-alpha-D-glucosaminyl phosphate + iGb4Cer <=> Dolichyl phosphate + iGb5Cer

34980. R47251
   Glycoprotein N-acetyl-D-glucosaminyl-phospho-D-mannose + iGb4Cer <=> 6-Phospho-beta-D-galactoside + iGb5Cer

34981. R95998
   beta-D-Galactosyl-(1->4)-beta-N-acetyl-D-glucosaminyl-R + iGb5Cer <=> N-Acetyl-beta-D-glucosaminyl-1,6-beta-D-galactosyl-1,4-N-acetyl-D-glucosaminyl-R + iGb4Cer

34982. R47227
   Dolichyl N-acetyl-alpha-D-glucosaminyl phosphate + Gal-alpha1->3Gal-beta1->4Glc-beta1->1'Cer <=> Dolichyl phosphate + iGb4Cer

34983. R47252
   Glycoprotein N-acetyl-D-glucosaminyl-phospho-D-mannose + Gal-alpha1->3Gal-beta1->4Glc-beta1->1'Cer <=> 6-Phospho-beta-D-galactoside + iGb4Cer

34984. R95997
   beta-D-Galactosyl-(1->4)-beta-N-acetyl-D-glucosaminyl-R + iGb4Cer <=> N-Acetyl-beta-D-glucosaminyl-1,6-beta-D-galactosyl-1,4-N-acetyl-D-glucosaminyl-R + Gal-alpha1->3Gal-beta1->4Glc-beta1->1'Cer

34985. R47036
   N-Acetyl-D-glucosamine 1-phosphate + Gal-alpha1->3Gal-beta1->4Glc-beta1->1'Cer <=> Orthophosphate + Ml4Cer

34986. R46813
   alpha-D-Xylose 1-phosphate + Ml4Cer <=> Orthophosphate + II2Xylbeta-Ml4Cer

34987. R65148
   D-Glucose + II2Xylbeta-Ml4Cer <=> Vicianose + Ml4Cer

34988. R47228
   Dolichyl N-acetyl-alpha-D-glucosaminyl phosphate + Gal-alpha1->3Gal-beta1->4Glc-beta1->1'Cer <=> Dolichyl phosphate + Ml4Cer

34989. R47253
   Glycoprotein N-acetyl-D-glucosaminyl-phospho-D-mannose + Gal-alpha1->3Gal-beta1->4Glc-beta1->1'Cer <=> 6-Phospho-beta-D-galactoside + Ml4Cer

34990. R87579
   Zeatin + II2Xylbeta-Ml4Cer <=> O-beta-D-Xylosylzeatin + Ml4Cer

34991. R92699
   beta-D-Galactoside + Ml4Cer <=> beta-D-Galactosyl-(1->4)-beta-D-glucosyl-(1<->1)-ceramide + 6-(2-[N-Acetyl-beta-D-glucosaminyl]-alpha-D-mannosyl)-beta-D-mannosyl-R

34992. R45690
   di-trans,poly-cis-Undecaprenyl diphosphate + GA1 <=> beta-D-Galactosyl-(1->4)-beta-D-glucosyl-(1<->1)-ceramide + beta-D-Gal-(1->3)-alpha-D-GlcNAc-diphospho-ditrans,octacis-undecaprenol

34993. R46487
   beta-D-Glucosyl-(1<->1)-ceramide + beta-D-Glucosyl-1-phosphoundecaprenol <=> all-trans-Undecaprenyl phosphate + beta-D-Galactosyl-(1->4)-beta-D-glucosyl-(1<->1)-ceramide

34994. R46488
   beta-D-Glucosyl-(1<->1)-ceramide + 6-(D-Glucose-1-phospho)-D-mannosylglycoprotein <=> beta-D-Galactosyl-(1->4)-beta-D-glucosyl-(1<->1)-ceramide + 6-Phospho-beta-D-galactoside

34995. R46641
   beta-D-Galactosyl-(1->4)-beta-D-glucosyl-(1<->1)-ceramide + N-Acetyl-D-glucosamine 1-phosphate <=> Orthophosphate + N-Acetyl-beta-D-glucosaminyl-(1->3)-beta-D-galactosyl-(1->4)-beta-D-glucosyl-(1<->1)-ceramide

34996. R42572
   UDP-glucose + N-Acetyl-beta-D-glucosaminyl-(1->3)-beta-D-galactosyl-(1->4)-beta-D-glucosyl-(1<->1)-ceramide <=> UDP + beta-D-Galactosyl-(1->4)-N-acetyl-beta-D-glucosaminyl-(1->3)-beta-D-galactosyl-(1->4)-beta-D-glucosyl-(1<->1)-ceramide

34997. R43012
   ADP + beta-D-Galactosyl-(1->4)-N-acetyl-beta-D-glucosaminyl-(1->3)-beta-D-galactosyl-(1->4)-beta-D-glucosyl-(1<->1)-ceramide <=> ADP-glucose + N-Acetyl-beta-D-glucosaminyl-(1->3)-beta-D-galactosyl-(1->4)-beta-D-glucosyl-(1<->1)-ceramide

34998. R43015
   ADP + 1,3-beta-D-Galactosyl-N-acetyl-D-glucosaminyl-1,3-beta-D-galactosyl-1,4-D-glucosylceramide <=> ADP-glucose + N-Acetyl-beta-D-glucosaminyl-(1->3)-beta-D-galactosyl-(1->4)-beta-D-glucosyl-(1<->1)-ceramide

34999. R43364
   UDP + Ar4Cer <=> UDP-N-acetyl-alpha-D-glucosamine|UDP-N-acetyl-D-glucosamine|UDP-N-acetylglucosamine| + N-Acetyl-beta-D-glucosaminyl-(1->3)-beta-D-galactosyl-(1->4)-beta-D-glucosyl-(1<->1)-ceramide

35000. R43674
   GDP + beta-D-Galactosyl-(1->4)-N-acetyl-beta-D-glucosaminyl-(1->3)-beta-D-galactosyl-(1->4)-beta-D-glucosyl-(1<->1)-ceramide <=> GDP-mannose + N-Acetyl-beta-D-glucosaminyl-(1->3)-beta-D-galactosyl-(1->4)-beta-D-glucosyl-(1<->1)-ceramide

35001. R43681
   GDP + 1,3-beta-D-Galactosyl-N-acetyl-D-glucosaminyl-1,3-beta-D-galactosyl-1,4-D-glucosylceramide <=> GDP-mannose + N-Acetyl-beta-D-glucosaminyl-(1->3)-beta-D-galactosyl-(1->4)-beta-D-glucosyl-(1<->1)-ceramide

35002. R44123
   CDP + beta-D-Galactosyl-(1->4)-N-acetyl-beta-D-glucosaminyl-(1->3)-beta-D-galactosyl-(1->4)-beta-D-glucosyl-(1<->1)-ceramide <=> CDP-glucose + N-Acetyl-beta-D-glucosaminyl-(1->3)-beta-D-galactosyl-(1->4)-beta-D-glucosyl-(1<->1)-ceramide

35003. R44129
   CDP + 1,3-beta-D-Galactosyl-N-acetyl-D-glucosaminyl-1,3-beta-D-galactosyl-1,4-D-glucosylceramide <=> CDP-glucose + N-Acetyl-beta-D-glucosaminyl-(1->3)-beta-D-galactosyl-(1->4)-beta-D-glucosyl-(1<->1)-ceramide

35004. R44594
   dTDP + beta-D-Galactosyl-(1->4)-N-acetyl-beta-D-glucosaminyl-(1->3)-beta-D-galactosyl-(1->4)-beta-D-glucosyl-(1<->1)-ceramide <=> dTDP-glucose + N-Acetyl-beta-D-glucosaminyl-(1->3)-beta-D-galactosyl-(1->4)-beta-D-glucosyl-(1<->1)-ceramide

35005. R44601
   dTDP + 1,3-beta-D-Galactosyl-N-acetyl-D-glucosaminyl-1,3-beta-D-galactosyl-1,4-D-glucosylceramide <=> dTDP-glucose + N-Acetyl-beta-D-glucosaminyl-(1->3)-beta-D-galactosyl-(1->4)-beta-D-glucosyl-(1<->1)-ceramide

35006. R45068
   NDP + beta-D-Galactosyl-(1->4)-N-acetyl-beta-D-glucosaminyl-(1->3)-beta-D-galactosyl-(1->4)-beta-D-glucosyl-(1<->1)-ceramide <=> NDP-hexose + N-Acetyl-beta-D-glucosaminyl-(1->3)-beta-D-galactosyl-(1->4)-beta-D-glucosyl-(1<->1)-ceramide

35007. R45011
   NDP + Glucomannan <=> Polysaccharide + NDP-hexose

35008. R45012
   NDP + Taxiphyllin <=> 4-Hydroxymandelonitrile + NDP-hexose

35009. R45014
   NDP + Isomaltotriose <=> Isomaltose + NDP-hexose

35010. R45015
   NDP + Phenylgalactoside <=> Phenol + NDP-hexose

35011. R45016
   NDP + O-D-Mannosylprotein <=> Tropomyosin + NDP-hexose

35012. R45017
   NDP + Sucrose 6'-phosphate <=> D-Fructose 6-phosphate + NDP-hexose

35013. R45018
   NDP + 4-O-beta-D-Glucosyl-sinapate <=> Sinapate + NDP-hexose

35014. R45019
   NDP + alpha-D-Glucosylpoly(glycerol phosphate) <=> NDP-hexose + (Glycerophosphate)n

35015. R45020
   NDP + Apigenin 7-O-beta-D-glucoside <=> Apigenin + NDP-hexose

35016. R43652
   GDP-mannose + Apigenin <=> GDP + Apigenin 7-O-beta-D-glucoside

35017. R39987
   Apigenin 7-O-beta-D-glucoside + Quercetin 3-O-(6-O-malonyl-beta-D-glucoside) <=> Quercetin 3-O-glucoside + Apigenin 7-(6''-malonylglucoside)

35018. R22045
   NADH|DPNH|Reducednicotinamide adenine dinucleotide| + H+ + Quercetin 3-O-glucoside <=> H2O + NAD+|NAD|Nicotinamideadenine dinucleotide|DPN|Diphosphopyridinenucleotide|Nadide| + Quercitrin

35019. R42779
   ADP + Quercetin 3-O-rhamnoside 7-O-glucoside <=> ADP-glucose + Quercitrin

35020. R43489
   GDP + Quercetin 3-O-rhamnoside 7-O-glucoside <=> GDP-mannose + Quercitrin

35021. R43583
   GDP + Quercitrin <=> GDP-L-fucose + Quercetin

35022. R43378
   GDP-L-fucose + Flavanone 7-O-beta-D-glucoside <=> GDP + Flavanone 7-O-[alpha-L-rhamnosyl-(1->2)-beta-D-glucoside]

35023. R44285
   dTDP-6-deoxy-beta-L-talose + Flavanone 7-O-beta-D-glucoside <=> dTDP + Flavanone 7-O-[alpha-L-rhamnosyl-(1->2)-beta-D-glucoside]

35024. R46745
   Orthophosphate + Flavanone 7-O-[alpha-L-rhamnosyl-(1->2)-beta-D-glucoside] <=> L-Fucose 1-phosphate + Flavanone 7-O-beta-D-glucoside

35025. R46030
   Orthophosphate + 2-O-alpha-L-Rhamnopyranosyl-D-glucopyranose <=> D-Glucose + L-Fucose 1-phosphate

35026. R46418
   beta-D-Galactoside + L-Fucose 1-phosphate <=> Orthophosphate + alpha-L-Fucosyl-1,2-beta-D-galactoside

35027. R42568
   UDP-glucose + alpha-L-Fucosyl-1,2-beta-D-galactoside <=> UDP + alpha-D-Galactosyl-(1,3)-[alpha-L-fucosyl-(1,2)]-D-galactoside

35028. R42940
   ADP + alpha-D-Galactosyl-(1,3)-[alpha-L-fucosyl-(1,2)]-D-galactoside <=> ADP-glucose + alpha-L-Fucosyl-1,2-beta-D-galactoside

35029. R43261
   UDP + alpha-L-Fucosyl-1,2-beta-D-galactoside <=> beta-D-Galactoside + UDP-L-rhamnose

35030. R43148
   UDP-L-rhamnose + Chivosazole F <=> UDP + Chivosazole C

35031. R43381
   GDP-L-fucose + Chivosazole F <=> GDP + Chivosazole C

35032. R44289
   dTDP-6-deoxy-beta-L-talose + Chivosazole F <=> dTDP + Chivosazole C

35033. R46730
   Orthophosphate + Chivosazole C <=> L-Fucose 1-phosphate + Chivosazole F

35034. R128504
   H2O + Chivosazole A <=> D-Mycinose + Chivosazole F

35035. R128505
   H2O + Chivosazole C <=> L-Rhamnose + Chivosazole F

35036. R17936
   2 NADPH + Oxygen + H+ + Glycyphyllin <=> H2O + 2 NADP+|NADP|Nicotinamideadenine dinucleotide phosphate|beta-Nicotinamideadenine dinucleotide phosphate|TPN|Triphosphopyridinenucleotide| + L-Rhamnose + Phloretin

35037. R17979
   2 NADPH + Oxygen + H+ + Gossypetin 8-rhamnoside <=> H2O + 2 NADP+|NADP|Nicotinamideadenine dinucleotide phosphate|beta-Nicotinamideadenine dinucleotide phosphate|TPN|Triphosphopyridinenucleotide| + L-Rhamnose + Gossypetin

35038. R42559
   UDP-glucose + Gossypetin <=> UDP + Gossypin

35039. R21776
   NADH|DPNH|Reducednicotinamide adenine dinucleotide| + H+ + Gossypin <=> H2O + NAD+|NAD|Nicotinamideadenine dinucleotide|DPN|Diphosphopyridinenucleotide|Nadide| + Gossypetin 8-rhamnoside

35040. R17523
   NADH|DPNH|Reducednicotinamide adenine dinucleotide| + Oxygen + H+ + Penitrem C <=> H2O + NAD+|NAD|Nicotinamideadenine dinucleotide|DPN|Diphosphopyridinenucleotide|Nadide| + Penitrem F

35041. R17353
   NADPH + Oxygen + H+ + Penitrem C <=> H2O + NADP+|NADP|Nicotinamideadenine dinucleotide phosphate|beta-Nicotinamideadenine dinucleotide phosphate|TPN|Triphosphopyridinenucleotide| + Penitrem F

35042. R14014
   NADPH + Oxygen + H+ + dUDP <=> H2O + NADP+|NADP|Nicotinamideadenine dinucleotide phosphate|beta-Nicotinamideadenine dinucleotide phosphate|TPN|Triphosphopyridinenucleotide| + UDP

35043. R14019
   NADPH + Oxygen + H+ + Octane <=> H2O + NADP+|NADP|Nicotinamideadenine dinucleotide phosphate|beta-Nicotinamideadenine dinucleotide phosphate|TPN|Triphosphopyridinenucleotide| + 1-Octanol

35044. R14025
   NADPH + Oxygen + H+ + p-Benzoquinone <=> H2O + NADP+|NADP|Nicotinamideadenine dinucleotide phosphate|beta-Nicotinamideadenine dinucleotide phosphate|TPN|Triphosphopyridinenucleotide| + 2-Hydroxy-1,4-benzoquinone

35045. R14040
   NADPH + Oxygen + H+ + Lochnericine <=> H2O + NADP+|NADP|Nicotinamideadenine dinucleotide phosphate|beta-Nicotinamideadenine dinucleotide phosphate|TPN|Triphosphopyridinenucleotide| + Horhammericine

35046. R14041
   NADPH + Oxygen + H+ + Protorifamycin I <=> H2O + NADP+|NADP|Nicotinamideadenine dinucleotide phosphate|beta-Nicotinamideadenine dinucleotide phosphate|TPN|Triphosphopyridinenucleotide| + Rifamycin W

35047. R14053
   NADPH + Oxygen + H+ + 17-Methylmorphinan <=> H2O + NADP+|NADP|Nicotinamideadenine dinucleotide phosphate|beta-Nicotinamideadenine dinucleotide phosphate|TPN|Triphosphopyridinenucleotide| + Levorphanol

35048. R14059
   NADPH + Oxygen + H+ + Gibberellin A4 <=> H2O + NADP+|NADP|Nicotinamideadenine dinucleotide phosphate|beta-Nicotinamideadenine dinucleotide phosphate|TPN|Triphosphopyridinenucleotide| + Gibberellin A1

35049. R14060
   NADPH + Oxygen + H+ + Gibberellin A4 <=> H2O + NADP+|NADP|Nicotinamideadenine dinucleotide phosphate|beta-Nicotinamideadenine dinucleotide phosphate|TPN|Triphosphopyridinenucleotide| + Gibberellin A34

35050. R14061
   NADPH + Oxygen + H+ + Gibberellin A51 <=> H2O + NADP+|NADP|Nicotinamideadenine dinucleotide phosphate|beta-Nicotinamideadenine dinucleotide phosphate|TPN|Triphosphopyridinenucleotide| + Gibberellin A29

35051. R14200
   NADPH + Oxygen + H+ + Gibberellin A20 <=> H2O + NADP+|NADP|Nicotinamideadenine dinucleotide phosphate|beta-Nicotinamideadenine dinucleotide phosphate|TPN|Triphosphopyridinenucleotide| + Gibberellin A29

35052. R20044
   Oxygen + 2 H+ + Gibberellin A51 <=> H2O + Gibberellin A29

35053. R20335
   Oxygen + 2 H+ + Gibberellin A20 <=> H2O + Gibberellin A29

35054. R132431
   Gibberellin A29 <=> H2O + Gibberellin A5

35055. R14063
   NADPH + Oxygen + H+ + 2,3-Dehydro-gibberellin A9 <=> H2O + NADP+|NADP|Nicotinamideadenine dinucleotide phosphate|beta-Nicotinamideadenine dinucleotide phosphate|TPN|Triphosphopyridinenucleotide| + Gibberellin A5

35056. R14062
   NADPH + Oxygen + H+ + Gibberellin A51 <=> H2O + NADP+|NADP|Nicotinamideadenine dinucleotide phosphate|beta-Nicotinamideadenine dinucleotide phosphate|TPN|Triphosphopyridinenucleotide| + Gibberellin A34

35057. R14064
   NADPH + Oxygen + H+ + dTDP-2,6-dideoxy-L-erythro-hexos-3-ulose <=> H2O + NADP+|NADP|Nicotinamideadenine dinucleotide phosphate|beta-Nicotinamideadenine dinucleotide phosphate|TPN|Triphosphopyridinenucleotide| + 3,6-Dideoxy-3-oxo-dTDP-D-glucose

35058. R14068
   NADPH + Oxygen + H+ + Succinyl-CoA <=> H2O + NADP+|NADP|Nicotinamideadenine dinucleotide phosphate|beta-Nicotinamideadenine dinucleotide phosphate|TPN|Triphosphopyridinenucleotide| + L-Malyl-CoA

35059. R20338
   Oxygen + 2 H+ + Succinyl-CoA <=> H2O + L-Malyl-CoA

35060. R21950
   NADH|DPNH|Reducednicotinamide adenine dinucleotide| + H+ + L-Malyl-CoA <=> H2O + NAD+|NAD|Nicotinamideadenine dinucleotide|DPN|Diphosphopyridinenucleotide|Nadide| + Succinyl-CoA

35061. R17530
   NADH|DPNH|Reducednicotinamide adenine dinucleotide| + Oxygen + H+ + Menaquinone <=> H2O + NAD+|NAD|Nicotinamideadenine dinucleotide|DPN|Diphosphopyridinenucleotide|Nadide| + 2,3-Epoxymenaquinone

35062. R17369
   NADPH + Oxygen + H+ + Menaquinone <=> H2O + NADP+|NADP|Nicotinamideadenine dinucleotide phosphate|beta-Nicotinamideadenine dinucleotide phosphate|TPN|Triphosphopyridinenucleotide| + 2,3-Epoxymenaquinone

35063. R14096
   NADPH + Oxygen + H+ + 3-Hydroxyanthranilate <=> H2O + NADP+|NADP|Nicotinamideadenine dinucleotide phosphate|beta-Nicotinamideadenine dinucleotide phosphate|TPN|Triphosphopyridinenucleotide| + 3,5-Dihydroxyanthranilate

35064. R14101
   NADPH + Oxygen + H+ + Indole-3-acetaldehyde <=> H2O + NADP+|NADP|Nicotinamideadenine dinucleotide phosphate|beta-Nicotinamideadenine dinucleotide phosphate|TPN|Triphosphopyridinenucleotide| + Indole-3-acetate

35065. R14107
   NADPH + Oxygen + H+ + L-Proline <=> H2O + NADP+|NADP|Nicotinamideadenine dinucleotide phosphate|beta-Nicotinamideadenine dinucleotide phosphate|TPN|Triphosphopyridinenucleotide| + cis-4-Hydroxy-L-proline

35066. R14108
   NADPH + Oxygen + H+ + L-Proline <=> H2O + NADP+|NADP|Nicotinamideadenine dinucleotide phosphate|beta-Nicotinamideadenine dinucleotide phosphate|TPN|Triphosphopyridinenucleotide| + trans-3-Hydroxy-L-proline

35067. R20344
   Oxygen + 2 H+ + L-Proline <=> H2O + trans-3-Hydroxy-L-proline

35068. R14115
   NADPH + Oxygen + H+ + Phenylpyruvate <=> H2O + NADP+|NADP|Nicotinamideadenine dinucleotide phosphate|beta-Nicotinamideadenine dinucleotide phosphate|TPN|Triphosphopyridinenucleotide| + 3-(4-Hydroxyphenyl)pyruvate

35069. R14500
   NADPH + Oxygen + H+ + 3-(4-Hydroxyphenyl)pyruvate <=> H2O + NADP+|NADP|Nicotinamideadenine dinucleotide phosphate|beta-Nicotinamideadenine dinucleotide phosphate|TPN|Triphosphopyridinenucleotide| + 3-(3,4-Dihydroxyphenyl)pyruvate

35070. R47481
   Pyridoxamine phosphate + 3-(3,4-Dihydroxyphenyl)pyruvate <=> Pyridoxal phosphate + 3,4-Dihydroxy-L-phenylalanine

35071. R47475
   Glycolaldehyde + Pyridoxamine phosphate <=> Pyridoxal phosphate + Ethanolamine

35072. R47476
   Indole-3-acetaldehyde + Pyridoxamine phosphate <=> Pyridoxal phosphate + Tryptamine

35073. R47477
   Pyridoxamine phosphate + (S)-3-Methyl-2-oxopentanoic acid <=> Pyridoxal phosphate + L-Isoleucine

35074. R47479
   Pyridoxamine phosphate + 5-Oxopentanoate <=> Pyridoxal phosphate + 5-Aminopentanoate

35075. R47480
   Sulfoacetaldehyde + Pyridoxamine phosphate <=> Pyridoxal phosphate + Taurine

35076. R47482
   Pyridoxal phosphate + Primary amine <=> Aldehyde + Pyridoxamine phosphate

35077. R47483
   Pyridoxamine phosphate + Imidazole-4-acetaldehyde <=> Pyridoxal phosphate + Histamine

35078. R47484
   Pyridoxamine phosphate + N-Acetyl-L-glutamate 5-semialdehyde <=> Pyridoxal phosphate + N-Acetylornithine

35079. R47485
   Pyridoxamine phosphate + Formylpyruvate <=> Pyridoxal phosphate + L-Aspartate 4-semialdehyde

35080. R47486
   Pyridoxamine phosphate + 3,4-Dihydroxymandelaldehyde <=> Pyridoxal phosphate + L-Noradrenaline

35081. R47488
   Pyridoxamine phosphate + L-2-Amino-6-oxoheptanedioate <=> Pyridoxal phosphate + LL-2,6-Diaminoheptanedioate

35082. R47489
   Pyridoxamine phosphate + Succinic aldehyde <=> Pyridoxal phosphate + 4-Aminobutyraldehyde

35083. R47490
   Pyridoxamine phosphate + 5-Hydroxyindolepyruvate <=> Pyridoxal phosphate + 5-Hydroxy-L-tryptophan

35084. R47492
   Pyridoxamine phosphate + 5-Hydroxyindoleacetaldehyde <=> Pyridoxal phosphate + Serotonin

35085. R47493
   Acetaldehyde + Pyridoxamine phosphate <=> Pyridoxal phosphate + Ethylamine

35086. R47494
   Pyridoxal + Pyridoxamine phosphate <=> Pyridoxal phosphate + Pyridoxamine

35087. R47496
   Pyridoxamine phosphate + (7R)-7-(5-Carboxy-5-oxopentanoyl)aminocephalosporinate <=> Pyridoxal phosphate + Cephalosporin C

35088. R47497
   Pyridoxamine phosphate + 3-Phosphonooxypyruvate <=> Pyridoxal phosphate + O-Phospho-L-serine

35089. R47499
   Pyridoxamine phosphate + Oxomalonate <=> Pyridoxal phosphate + Aminomalonate

35090. R47500
   2-Oxoadipate + Pyridoxamine phosphate <=> Pyridoxal phosphate + L-2-Aminoadipate

35091. R47501
   Pyridoxamine phosphate + 3-Aminopropanal <=> Pyridoxal phosphate + 1,3-Diaminopropane

35092. R47503
   2,5-Dioxopentanoate + Pyridoxamine phosphate <=> Pyridoxal phosphate + 5-Amino-2-oxopentanoic acid

35093. R47504
   Pyridoxamine phosphate + (S)-5-Amino-3-oxohexanoic acid <=> Pyridoxal phosphate + (3S,5S)-3,5-Diaminohexanoate

35094. R47673
   (3S,5S)-3,5-Diaminohexanoate + S-Adenosyl-4-methylthio-2-oxobutanoate <=> S-Adenosyl-L-methionine|S-Adenosylmethionine|AdoMet|SAM| + (S)-5-Amino-3-oxohexanoic acid

35095. R45986
   H+ + 5'-Methylthioadenosine + N(gamma)-Acetyldiaminobutyrate <=> S-Adenosyl-L-methionine|S-Adenosylmethionine|AdoMet|SAM| + Acetamide

35096. R45989
   H+ + 5'-Methylthioadenosine + L-alpha-Amino-gamma-oxalylaminobutyric acid <=> S-Adenosyl-L-methionine|S-Adenosylmethionine|AdoMet|SAM| + Oxamate

35097. R27493
   (S)-Lactaldehyde + Oxamate <=> CO2 + (-)-erythro-(2R,3R)-Dihydroxybutylamide

35098. R20021
   Oxygen + 2 H+ + HBA <=> H2O + (-)-erythro-(2R,3R)-Dihydroxybutylamide

35099. R21800
   NADH|DPNH|Reducednicotinamide adenine dinucleotide| + H+ + (-)-erythro-(2R,3R)-Dihydroxybutylamide <=> H2O + NAD+|NAD|Nicotinamideadenine dinucleotide|DPN|Diphosphopyridinenucleotide|Nadide| + HBA

35100. R17532
   NADH|DPNH|Reducednicotinamide adenine dinucleotide| + Oxygen + H+ + Retinoate <=> H2O + NAD+|NAD|Nicotinamideadenine dinucleotide|DPN|Diphosphopyridinenucleotide|Nadide| + all-trans-5,6-Epoxyretinoic acid

35101. R17534
   NADH|DPNH|Reducednicotinamide adenine dinucleotide| + Oxygen + H+ + Laurenobiolide <=> H2O + NAD+|NAD|Nicotinamideadenine dinucleotide|DPN|Diphosphopyridinenucleotide|Nadide| + Pyrethrosin

35102. R17535
   NADH|DPNH|Reducednicotinamide adenine dinucleotide| + Oxygen + H+ + Sarmentosin <=> H2O + NAD+|NAD|Nicotinamideadenine dinucleotide|DPN|Diphosphopyridinenucleotide|Nadide| + Sarmentosin epoxide

35103. R17539
   NADH|DPNH|Reducednicotinamide adenine dinucleotide| + Oxygen + H+ + Arachidonate <=> H2O + NAD+|NAD|Nicotinamideadenine dinucleotide|DPN|Diphosphopyridinenucleotide|Nadide| + 14,15-EET

35104. R17542
   NADH|DPNH|Reducednicotinamide adenine dinucleotide| + Oxygen + H+ + Squalene <=> H2O + NAD+|NAD|Nicotinamideadenine dinucleotide|DPN|Diphosphopyridinenucleotide|Nadide| + (S)-2,3-Epoxysqualene

35105. R17544
   NADH|DPNH|Reducednicotinamide adenine dinucleotide| + Oxygen + H+ + (-)-Carvone <=> H2O + NAD+|NAD|Nicotinamideadenine dinucleotide|DPN|Diphosphopyridinenucleotide|Nadide| + Carvone oxide

35106. R17545
   NADH|DPNH|Reducednicotinamide adenine dinucleotide| + Oxygen + H+ + (15S)-15-Hydroxy-5,8,11-cis-13-trans-eicosatetraenoate <=> H2O + NAD+|NAD|Nicotinamideadenine dinucleotide|DPN|Diphosphopyridinenucleotide|Nadide| + 15H-11,12-EETA

35107. R17387
   NADPH + Oxygen + H+ + (15S)-15-Hydroxy-5,8,11-cis-13-trans-eicosatetraenoate <=> H2O + NADP+|NADP|Nicotinamideadenine dinucleotide phosphate|beta-Nicotinamideadenine dinucleotide phosphate|TPN|Triphosphopyridinenucleotide| + 15H-11,12-EETA

35108. R14131
   NADPH + Oxygen + H+ + Indolepyruvate <=> H2O + NADP+|NADP|Nicotinamideadenine dinucleotide phosphate|beta-Nicotinamideadenine dinucleotide phosphate|TPN|Triphosphopyridinenucleotide| + 5-Hydroxyindolepyruvate

35109. R12222
   Oxygen + Taurine + 5-Hydroxyindolepyruvate <=> CO2 + Sulfite + 5-Hydroxyindoleacetate + Aminoacetaldehyde

35110. R12288
   Oxygen + L-Cysteate + 5-Hydroxyindolepyruvate <=> CO2 + Sulfite + 5-Hydroxyindoleacetate + 2-Aminomalonate semialdehyde

35111. R12420
   Oxygen + 3-Aminopropanesulfonate + 5-Hydroxyindolepyruvate <=> CO2 + Sulfite + 5-Hydroxyindoleacetate + 3-Aminopropanal

35112. R14448
   NADPH + Oxygen + H+ + Indole-3-acetate <=> H2O + NADP+|NADP|Nicotinamideadenine dinucleotide phosphate|beta-Nicotinamideadenine dinucleotide phosphate|TPN|Triphosphopyridinenucleotide| + 5-Hydroxyindoleacetate

35113. R17044
   NADPH + Oxygen + H+ + 5-Hydroxyindolepyruvate <=> H2O + NADP+|NADP|Nicotinamideadenine dinucleotide phosphate|beta-Nicotinamideadenine dinucleotide phosphate|TPN|Triphosphopyridinenucleotide| + CO2 + 5-Hydroxyindoleacetate

35114. R19587
   2 NADPH + Oxygen + H+ + 5-Hydroxyindolepyruvate <=> H2O + 2 NADP+|NADP|Nicotinamideadenine dinucleotide phosphate|beta-Nicotinamideadenine dinucleotide phosphate|TPN|Triphosphopyridinenucleotide| + Formate + 5-Hydroxyindoleacetate

35115. R26368
   5,6,7,8-Tetrahydromethanopterin|H4MPT|Tetrahydromethanopterin| + 5-Methoxyindoleacetate <=> 5-Methyl-5,6,7,8-tetrahydromethanopterin|5-Methyltetrahydromethanopterin|5-Methyl-H4MPT| + 5-Hydroxyindoleacetate

35116. R26343
   5,6,7,8-Tetrahydromethanopterin|H4MPT|Tetrahydromethanopterin| + m7G(5')pppm6Am-mRNA <=> m7G(5')pppAm-mRNA + 5-Methyl-5,6,7,8-tetrahydromethanopterin|5-Methyltetrahydromethanopterin|5-Methyl-H4MPT|

35117. R26679
   L-Homocysteine + m7G(5')pppm6Am-mRNA <=> L-Methionine + m7G(5')pppAm-mRNA

35118. R26612
   L-Homocysteine + Arecaidine <=> L-Methionine + Guvacine

35119. R26613
   L-Homocysteine + Arecoline <=> L-Methionine + Guvacoline

35120. R47378
   Hydrogen selenide + Guvacoline <=> Methaneselenol + Guvacine

35121. R47359
   Hydrogen selenide + 4-Carboxy-2-hydroxy-6-methoxy-6-oxohexa-2,4-dienoate <=> (1E,3E)-4-Hydroxybuta-1,3-diene-1,2,4-tricarboxylate + Methaneselenol

35122. R19465
   2 NADPH + Oxygen + H+ + (1E,3E)-4-Hydroxybuta-1,3-diene-1,2,4-tricarboxylate <=> H2O + 2 NADP+|NADP|Nicotinamideadenine dinucleotide phosphate|beta-Nicotinamideadenine dinucleotide phosphate|TPN|Triphosphopyridinenucleotide| + HCO3-|Bicarbonate|Hydrogencarbonate|Acidcarbonate| + 2-Hydroxymuconate

35123. R19361
   2 NADPH + Oxygen + H+ + 2-Chloro-cis,cis-muconate <=> H2O + 2 NADP+|NADP|Nicotinamideadenine dinucleotide phosphate|beta-Nicotinamideadenine dinucleotide phosphate|TPN|Triphosphopyridinenucleotide| + Cl- + 2-Hydroxymuconate

35124. R19380
   2 NADPH + Oxygen + H+ + 2-Carboxy-cis,cis-muconate <=> H2O + 2 NADP+|NADP|Nicotinamideadenine dinucleotide phosphate|beta-Nicotinamideadenine dinucleotide phosphate|TPN|Triphosphopyridinenucleotide| + Formate + 2-Hydroxymuconate

35125. R41073
   S-Acetyldihydrolipoamide + 2-Hydroxymuconate <=> CO2 + Dihydrolipoamide + 2-Hydroxy-6-keto-2,4-heptadienoate

35126. R41159
   2-Hydroxymuconate + [Dihydrolipoyllysine-residue acetyltransferase] S-acetyldihydrolipoyllysine <=> CO2 + Dihydrolipoylprotein + 2-Hydroxy-6-keto-2,4-heptadienoate

35127. R34032
   Cortisone + [Dihydrolipoyllysine-residue acetyltransferase] S-acetyldihydrolipoyllysine <=> Dihydrolipoylprotein + Cortisone acetate

35128. R34600
   Cephalosporin C + Dihydrolipoylprotein <=> Deacetylcephalosporin C + [Dihydrolipoyllysine-residue acetyltransferase] S-acetyldihydrolipoyllysine

35129. R34672
   Chloramphenicol + [Dihydrolipoyllysine-residue acetyltransferase] S-acetyldihydrolipoyllysine <=> Dihydrolipoylprotein + Chloramphenicol 3-acetate

35130. R34671
   Chloramphenicol + [Dihydrolipoyllysine-residue succinyltransferase] S-succinyldihydrolipoyllysine <=> Dihydrolipoylprotein + Chloramphenicol succinate

35131. R35125
   Deacetylvindoline + [Dihydrolipoyllysine-residue acetyltransferase] S-acetyldihydrolipoyllysine <=> Vindoline + Dihydrolipoylprotein

35132. R32333
   Ethanol + Vindoline <=> Ethyl acetate + Deacetylvindoline

35133. R32280
   Ethanol + Pinobanksin 3-O-acetate <=> Ethyl acetate + Pinobanksin

35134. R32282
   Ethanol + Acetylintermedine <=> Ethyl acetate + Indicine

35135. R32290
   Ethanol + Acetylshikonin <=> Ethyl acetate + Alkannin

35136. R32310
   Ethanol + Fusarenone X <=> Ethyl acetate + Nivalenol

35137. R32034
   (-)-Menthol + Fusarenone X <=> Nivalenol + (-)-Menthyl acetate

35138. R34069
   Cortisone + Fusarenone X <=> Nivalenol + Cortisone acetate

35139. R34614
   Cephalosporin C + Nivalenol <=> Deacetylcephalosporin C + Fusarenone X

35140. R34710
   Chloramphenicol + Fusarenone X <=> Chloramphenicol 3-acetate + Nivalenol

35141. R34090
   Cortisone + Chloramphenicol 3-acetate <=> Chloramphenicol + Cortisone acetate

35142. R34033
   Cortisone + 16-Dehydropregnenolone acetate <=> 16,17-Didehydropregnenolone + Cortisone acetate

35143. R34616
   Cephalosporin C + 16,17-Didehydropregnenolone <=> Deacetylcephalosporin C + 16-Dehydropregnenolone acetate

35144. R34673
   Chloramphenicol + 16-Dehydropregnenolone acetate <=> Chloramphenicol 3-acetate + 16,17-Didehydropregnenolone

35145. R34578
   Cephalosporin C + Chloramphenicol <=> Deacetylcephalosporin C + Chloramphenicol 3-acetate

35146. R34550
   Cephalosporin C + D-Homo-17a-oxa-5alpha-androstan-3beta-ol <=> Deacetylcephalosporin C + D-Homo-17a-oxa-5alpha-androstan-3beta-ol acetate

35147. R32933
   Testosterone + D-Homo-17a-oxa-5alpha-androstan-3beta-ol acetate <=> Testosterone acetate + D-Homo-17a-oxa-5alpha-androstan-3beta-ol

35148. R33096
   Benzyl alcohol + D-Homo-17a-oxa-5alpha-androstan-3beta-ol acetate <=> D-Homo-17a-oxa-5alpha-androstan-3beta-ol + Benzyl acetate

35149. R33446
   Coniferyl alcohol + D-Homo-17a-oxa-5alpha-androstan-3beta-ol acetate <=> D-Homo-17a-oxa-5alpha-androstan-3beta-ol + Coniferyl acetate

35150. R33588
   beta-D-Galactoside + D-Homo-17a-oxa-5alpha-androstan-3beta-ol acetate <=> 6-Acetyl-beta-D-galactoside + D-Homo-17a-oxa-5alpha-androstan-3beta-ol

35151. R34029
   Cortisol + D-Homo-17a-oxa-5alpha-androstan-3beta-ol acetate <=> Cortisol 21-acetate + D-Homo-17a-oxa-5alpha-androstan-3beta-ol

35152. R34172
   Cortisone + D-Homo-17a-oxa-5alpha-androstan-3beta-ol acetate <=> Cortisone acetate + D-Homo-17a-oxa-5alpha-androstan-3beta-ol

35153. R34310
   Salicylate + D-Homo-17a-oxa-5alpha-androstan-3beta-ol acetate <=> Aspirin + D-Homo-17a-oxa-5alpha-androstan-3beta-ol

35154. R34811
   Chloramphenicol + D-Homo-17a-oxa-5alpha-androstan-3beta-ol acetate <=> Chloramphenicol 3-acetate + D-Homo-17a-oxa-5alpha-androstan-3beta-ol

35155. R34956
   Estradiol-17beta + D-Homo-17a-oxa-5alpha-androstan-3beta-ol acetate <=> D-Homo-17a-oxa-5alpha-androstan-3beta-ol + beta-Estradiol 17-acetate

35156. R35255
   Deacetylvindoline + D-Homo-17a-oxa-5alpha-androstan-3beta-ol acetate <=> Vindoline + D-Homo-17a-oxa-5alpha-androstan-3beta-ol

35157. R35386
   Pantetheine 4'-phosphate + D-Homo-17a-oxa-5alpha-androstan-3beta-ol acetate <=> S-Acetylphosphopantetheine + D-Homo-17a-oxa-5alpha-androstan-3beta-ol

35158. R35574
   2-Acetyl-1-alkyl-sn-glycero-3-phosphate + D-Homo-17a-oxa-5alpha-androstan-3beta-ol <=> 1-Alkyl-sn-glycero-3-phosphate + D-Homo-17a-oxa-5alpha-androstan-3beta-ol acetate

35159. R35846
   Borneol + D-Homo-17a-oxa-5alpha-androstan-3beta-ol acetate <=> (1S,2R,4S)-(-)-Bornyl acetate + D-Homo-17a-oxa-5alpha-androstan-3beta-ol

35160. R36012
   4-Cresol + D-Homo-17a-oxa-5alpha-androstan-3beta-ol acetate <=> Tolylacetate + D-Homo-17a-oxa-5alpha-androstan-3beta-ol

35161. R36139
   Geraniol + D-Homo-17a-oxa-5alpha-androstan-3beta-ol acetate <=> Geranyl acetate + D-Homo-17a-oxa-5alpha-androstan-3beta-ol

35162. R36387
   Morphine + D-Homo-17a-oxa-5alpha-androstan-3beta-ol acetate <=> 6-Acetylmorphine + D-Homo-17a-oxa-5alpha-androstan-3beta-ol

35163. R36388
   Morphine + D-Homo-17a-oxa-5alpha-androstan-3beta-ol acetate <=> 3-Acetylmorphine + D-Homo-17a-oxa-5alpha-androstan-3beta-ol

35164. R36513
   Taxifolin + D-Homo-17a-oxa-5alpha-androstan-3beta-ol acetate <=> Taxifolin 3-O-acetate + D-Homo-17a-oxa-5alpha-androstan-3beta-ol

35165. R36642
   Cysteamine + D-Homo-17a-oxa-5alpha-androstan-3beta-ol acetate <=> S-Acetylthioethanolamine + D-Homo-17a-oxa-5alpha-androstan-3beta-ol

35166. R36764
   Resorcinol + D-Homo-17a-oxa-5alpha-androstan-3beta-ol acetate <=> Resorcinol monoacetate + D-Homo-17a-oxa-5alpha-androstan-3beta-ol

35167. R36778
   Acetic ester + D-Homo-17a-oxa-5alpha-androstan-3beta-ol <=> Alcohol + D-Homo-17a-oxa-5alpha-androstan-3beta-ol acetate

35168. R37039
   Pregnenolone + D-Homo-17a-oxa-5alpha-androstan-3beta-ol acetate <=> Pregnenolone acetate + D-Homo-17a-oxa-5alpha-androstan-3beta-ol

35169. R34591
   Cephalosporin C + Pregnenolone <=> Deacetylcephalosporin C + Pregnenolone acetate

35170. R34678
   Chloramphenicol + Pregnenolone acetate <=> Pregnenolone + Chloramphenicol 3-acetate

35171. R35131
   Deacetylvindoline + Pregnenolone acetate <=> Vindoline + Pregnenolone

35172. R33498
   beta-D-Galactoside + Vindoline <=> Deacetylvindoline + 6-Acetyl-beta-D-galactoside

35173. R33491
   beta-D-Galactoside + Versiconal hemiacetal acetate <=> 6-Acetyl-beta-D-galactoside + Versiconal

35174. R33928
   Cortisol + Versiconal hemiacetal acetate <=> Cortisol 21-acetate + Versiconal

35175. R34076
   Cortisone + Versiconal hemiacetal acetate <=> Cortisone acetate + Versiconal

35176. R34573
   Cephalosporin C + Versiconal <=> Deacetylcephalosporin C + Versiconal hemiacetal acetate

35177. R34717
   Chloramphenicol + Versiconal hemiacetal acetate <=> Chloramphenicol 3-acetate + Versiconal

35178. R35167
   Deacetylvindoline + Versiconal hemiacetal acetate <=> Vindoline + Versiconal

35179. R33935
   Cortisol + Vindoline <=> Deacetylvindoline + Cortisol 21-acetate

35180. R33929
   Cortisol + Versiconol acetate <=> Cortisol 21-acetate + Versiconol

35181. R33492
   beta-D-Galactoside + Versiconol acetate <=> 6-Acetyl-beta-D-galactoside + Versiconol

35182. R34077
   Cortisone + Versiconol acetate <=> Cortisone acetate + Versiconol

35183. R34574
   Cephalosporin C + Versiconol <=> Deacetylcephalosporin C + Versiconol acetate

35184. R34718
   Chloramphenicol + Versiconol acetate <=> Chloramphenicol 3-acetate + Versiconol

35185. R35168
   Deacetylvindoline + Versiconol acetate <=> Vindoline + Versiconol

35186. R34083
   Cortisone + Vindoline <=> Deacetylvindoline + Cortisone acetate